Model Exported from COBRA Toolbox (CarolinSchulte/bacteroid-metabolism): Sink reactions
Organism: an organism or community that the file does not name
17 reactions.

Boundary reactions, extracellular_0, both ways: H2O; O2; Phosphate; CO2; L-Alanine; L-Aspartate; L-Leucine; L-Histidine; L-Malate; Sulfate; H+; L-Homoserine; N2; H2; Succinate.
Boundary reactions, extracellular_0, leaves the system: NH3.
Boundary reactions, cytosol_0, both ways: L-Inositol.